Saccharomyces cerevisiae-M-839.6428285154686 (SandraCastilloPriego/CarveFungi): Porphyrin and chlorophyll metabolism
Organism: Saccharomyces cerevisiae
12 reactions and 9 genes.
The model file names no subsystems; reactions are grouped by the subsystem or pathway that their identifiers have in BiGG, VMH, KEGG or MetaCyc, so a group may be only a fragment of its pathway.

reaction | equation | compartment | EC | gene rule | PMID
protoporphyrinogen-IX:oxygen oxidoreductase (1.3.3.4) | 3 dioxygen + protoporphyrinogen(2-) => 3 hydrogen peroxide + protoporphyrin(2-) | mitochondrion | 1.3.3.4 | NP_010930.1 | -
protoheme ferro-lyase (protoporphyrin-forming) (4.99.1.1) | iron(2+) + protoporphyrin(2-) => 2 H+ + ferroheme b | mitochondrion | 4.99.1.1 | NP_014819.3 | -
Cytochrome c apocytochrome-c-lyase (4.4.1.17) | ferroheme b <=> ferrocytochrome c | mitochondrion | 4.4.1.17 | - | -
5-aminolevulinate hydro-lyase (adding 5-aminolevulinate and cyclizing porphobilinogen-forming) (4.2.1.24 | 2 5-amino-4-oxopentanoate + H+ => 2 H2O + porphobilinogen(1-) | cytosol | 4.2.1.24 | NP_011475.1 | -
porphobilinogen:(4-[2-carboxyethyl]-3-[carboxymethyl]pyrrol-2-yl)methyltransferase (hydrolysing) (2.5.1.61) | H2O + 4 porphobilinogen(1-) => hydroxymethylbilane + 4 ammonium | cytosol | 2.5.1.61 | NP_010076.1 | -
Hydroxymethylbilane hydro-lyase(cyclizing) (4.2.1.75) | hydroxymethylbilane => H2O + uroporphyrinogen III(8-) | cytosol | 4.2.1.75 | NP_014921.1 | -
S-adenosyl-L-methionine:uroporphyrin-III C-methyltransferase (2.1.1.107) | 2 S-adenosyl-L-methionine zwitterion + uroporphyrinogen III(8-) => 2 S-adenosyl-L-homocysteine zwitterion + dihydrosirohydrochlorin + 4 H+ | cytosol | 2.1.1.107 | - | -
S-Adenosyl-L-methionine:uroporphyrin-III C-methyltransferase (1.3.1.76) | dihydrosirohydrochlorin + NAD(1-) => H+ + NADH(2-) + sirohydrochlorin(8-) | cytosol | 1.3.1.76 | NP_009772.1 | -
S-Adenosyl-L-methionine:uroporphyrin-III C-methyltransferase (4.99.1.4) | iron(2+) + sirohydrochlorin(8-) => 2 H+ + siroheme(8-) | cytosol | 4.99.1.4 | NP_009772.1 | -
Uroporphyrinogen-III carboxy-lyase (4.1.1.37) | 4 H+ + uroporphyrinogen III(8-) => 4 CO2 + coproporphyrinogen III(4-) | cytosol | 4.1.1.37 | NP_010332.3 | -
Coproporphyrinogen:oxygen oxidoreductase(decarboxylating) (1.3.3.3) | coproporphyrinogen III(4-) + 2 H+ + dioxygen => 2 CO2 + 2 H2O + protoporphyrinogen(2-) | cytosol | 1.3.3.3 | NP_010329.1 | -
L-glutamate:tRNA(Glu) ligase (AMP-forming) (6.1.1.17|6.1.1.24) | ATP(4-) + L-glutamate + tRNA(Glu) => AMP(2-) + Glu-tRNA(Glu) + diphosphate(3-) | cytosol | 6.1.1.17, 6.1.1.24 | NP_011269.2 | -

Genes: NP_009772.1, NP_010329.1, NP_010930.1, NP_010076.1, NP_010332.3, NP_011475.1, NP_014921.1, NP_014819.3, NP_011269.2